Terpenoid backbone biosynthesis in an organism or community that the file does not name
Subsystem of model_saz_final (SophiaSantos/DesignOptimizationMicrobialCommunities), a genome-scale metabolic model of an organism or community that the file does not name. It holds 11 reactions and 9 genes.

1. Pyruvate + D-Glyceraldehyde 3-phosphate => 1-Deoxy-D-xylulose 5-phosphate + CO2, EC 2.2.1.7
   D-Glyceraldehyde 3-phosphate + Pyruvate → CO2 + 1-Deoxy-D-xylulose 5-phosphate  (cytoplasmic)
   Genes: dxs
   KEGG R05636

2. 1-Deoxy-D-xylulose 5-phosphate + NADPH + H+ <=> 2-C-Methyl-D-erythritol 4-phosphate + NADP+, EC 1.1.1.267
   NADPH + 1-Deoxy-D-xylulose 5-phosphate + H+ ⇌ NADP+ + 2-C-Methyl-D-erythritol 4-phosphate  (cytoplasmic)
   Genes: dxr
   KEGG R05688

3. 2-C-Methyl-D-erythritol 4-phosphate + CTP <=> 4-(Cytidine 5'-diphospho)-2-C-methyl-D-erythritol + Diphosphate, EC 5.5.1.18
   CTP + 2-C-Methyl-D-erythritol 4-phosphate ⇌ Diphosphate + 4-(Cytidine 5'-diphospho)-2-C-methyl-D-erythritol  (cytoplasmic)
   Genes: SULAZ_0060
   KEGG R05633

4. 4-(Cytidine 5'-diphospho)-2-C-methyl-D-erythritol + ATP <=> 2-Phospho-4-(cytidine 5'-diphospho)-2-C-methyl-D-erythritol + ADP, EC 2.7.1.148
   4-(Cytidine 5'-diphospho)-2-C-methyl-D-erythritol + ATP ⇌ ADP + 2-Phospho-4-(cytidine 5'-diphospho)-2-C-methyl-D-erythritol  (cytoplasmic)
   Genes: ispE
   KEGG R05634

5. 2-Phospho-4-(cytidine 5'-diphospho)-2-C-methyl-D-erythritol => 2-C-Methyl-D-erythritol 2,4-cyclodiphosphate + CMP, EC 4.6.1.12
   2-Phospho-4-(cytidine 5'-diphospho)-2-C-methyl-D-erythritol → 2-C-Methyl-D-erythritol 2,4-cyclodiphosphate + CMP  (cytoplasmic)
   Genes: ispF
   KEGG R05637

6. 2-C-Methyl-D-erythritol 2,4-cyclodiphosphate + 2 Reduced ferredoxin <=> 1-Hydroxy-2-methyl-2-butenyl 4-diphosphate + H2O + 2 Oxidized ferredoxin, EC 1.17.7.1
   2-C-Methyl-D-erythritol 2,4-cyclodiphosphate + 2 Reduced ferredoxin + 2 H+ ⇌ 1-Hydroxy-2-methyl-2-butenyl 4-diphosphate + 2 Oxidized ferredoxin + H2O  (cytoplasmic)
   KEGG R08689

7. 1-Hydroxy-2-methyl-2-butenyl 4-diphosphate + 2 Reduced ferredoxin + 2 H+ => Isopentenyl diphosphate + 2 Oxidized ferredoxin + H2O, EC 1.17.7.4
   1-Hydroxy-2-methyl-2-butenyl 4-diphosphate + 2 Reduced ferredoxin + 2 H+ → Isopentenyl diphosphate + 2 Oxidized ferredoxin + H2O  (cytoplasmic)
   Genes: ispH
   KEGG R05884

8. Geranyl diphosphate + Isopentenyl diphosphate => Diphosphate + trans,trans-Farnesyl diphosphate, EC 2.5.1.10
   Geranyl diphosphate + Isopentenyl diphosphate → Diphosphate + trans,trans-Farnesyl diphosphate  (cytoplasmic)
   Genes: SULAZ_0558
   KEGG R02003

9. trans,trans-Farnesyl diphosphate + 8 Isopentenyl diphosphate <=> di-trans,poly-cis-Undecaprenyl diphosphate + 8 Diphosphate, EC 2.5.1.31
   8 Isopentenyl diphosphate + trans,trans-Farnesyl diphosphate ⇌ 8 Diphosphate + di-trans,poly-cis-Undecaprenyl diphosphate  (cytoplasmic)
   Genes: uppS
   KEGG R06447

10. Dimethylallyl diphosphate + Isopentenyl diphosphate => Diphosphate + Geranyl diphosphate, EC 2.5.1.1
   Dimethylallyl diphosphate + Isopentenyl diphosphate → Geranyl diphosphate + Diphosphate  (cytoplasmic)
   Genes: SULAZ_0558
   KEGG R01658

11. 1-Hydroxy-2-methyl-2-butenyl 4-diphosphate + 2 Reduced ferredoxin + 2 H+ => Dimethylallyl diphosphate + 2 Oxidized ferredoxin + H2O, EC 1.17.7.4
   1-Hydroxy-2-methyl-2-butenyl 4-diphosphate + 2 Reduced ferredoxin + 2 H+ → Dimethylallyl diphosphate + 2 Oxidized ferredoxin + H2O  (cytoplasmic)
   Genes: ispH or SULAZ_0298
   KEGG R08210

Genes: SULAZ_0558, ispE, ispF, dxs, uppS, SULAZ_0060, ispH, dxr, SULAZ_0298